Organism: Homo sapiens
Category: Metabolic

## Summary
A triglyceride (TG, triacylglycerol, TAG, or triacylglyceride) is an ester derived from glycerol and three fatty acids. Triglycerides are the main constituents of body fat in humans and other animals, as well as vegetable fat. They are also present in the blood to enable the bidirectional transference of adipose fat and blood glucose from the liver, and are a major component of human skin oils. (Wikipedia) De novo biosynthesis of triglycerides is also known as the phosphatidic acid pathway, and it is mainly associated with the liver and adipose tissue. All membrane-localized enzymes are coloured dark green in the image. First, dihydroxyacetone phosphate (or glycerone phosphate) from glycolysis is used by the cytosolic enzyme glycerol-3-phosphate dehydrogenase [NAD(+)] to synthesize sn-glycerol 3-phosphate. Second, the mitochondrial outer membrane enzyme glycerol-3-phosphate acyltransferase esterifies an acyl-group to the sn-1 position of sn-glycerol 3-phosphate to form 1-acyl-sn-glycerol 3-phosphate (lysophosphatidic acid or LPA). The next three steps are localized to the endoplasmic reticulum membrane. The enzyme 1-acyl-sn-glycerol-3-phosphate acyltransferase converts LPA into phosphatidic acid (1,2-diacyl-sn-glycerol 3-phosphate) by esterifying an acyl-group to the sn-2 position of the glycerol backbone. Next, magnesium-dependent phosphatidate phosphatase catalyzes the conversion of phosphatidic acid into diacylglycerol. Last, the enzyme diacylglycerol O-acyltransferase synthesizes triacylglycerol from diacylglycerol and a fatty acyl-CoA.

## Reactions
1. NADH + Dihydroxyacetone phosphate + Hydrogen Ion => NAD + Glycerol 3-phosphate; catalyst: Glycerol-3-phosphate dehydrogenase [NAD(+)], cytoplasmic (GPD1)
2. Isoheneicosanoyl-CoA + Glycerol 3-phosphate => Coenzyme A + LPA(i-21:0/0:0); catalyst: Glycerol-3-phosphate acyltransferase 1, mitochondrial (GPAM)
3. Nonadecanoyl-CoA + LPA(i-21:0/0:0) => Coenzyme A + PA(i-21:0/19:0); catalyst: 1-acyl-sn-glycerol-3-phosphate acyltransferase alpha (AGPAT1)
4. PA(i-21:0/19:0) + Water => DG(i-21:0/19:0/0:0) + Phosphate; catalyst: Phosphatidate phosphatase LPIN1 (LPIN1)
5. Anteisopentacosanoyl-CoA + DG(i-21:0/19:0/0:0) => Coenzyme A + TG(i-21:0/19:0/a-25:0); catalyst: Diacylglycerol O-acyltransferase 1 (DGAT1)

## Linked pathways
Glycolysis via Dihydroxyacetone phosphate

## Proteins
Glycerol-3-phosphate acyltransferase 1, mitochondrial (GPAM, Q9HCL2); Glycerol-3-phosphate dehydrogenase [NAD(+)], cytoplasmic (GPD1, P21695); 1-acyl-sn-glycerol-3-phosphate acyltransferase alpha (AGPAT1, Q99943); Diacylglycerol O-acyltransferase 1 (DGAT1, O75907); Phosphatidate phosphatase LPIN1 (LPIN1, Q14693)

## Metabolites
Anteisopentacosanoyl-CoA; Coenzyme A; DG(i-21:0/19:0/0:0); Dihydroxyacetone phosphate; Glycerol 3-phosphate; Hydrogen Ion; Isoheneicosanoyl-CoA; LPA(i-21:0/0:0); NAD; NADH; Nonadecanoyl-CoA; PA(i-21:0/19:0); Phosphate; TG(i-21:0/19:0/a-25:0); Water

## References
PMID 18238778, PMID 21873652, PMID 16214399, PMID 8944226, PMID 24549054, PMID 7772607, PMID 14702039, PMID 17974005

Pathway: De Novo Triacylglycerol Biosynthesis TG(i-21:0/19:0/a-25:0) (SMP0040957, PW041861)